One subsystem of Path2Models BMID000000140212, a genome-scale metabolic model of Vibrio splendidus (strain LGP32): 16 reactions and 33 genes.
The model assigns no subsystems; reactions are grouped by the KEGG pathway of their KEGG reaction, so a group may be only a fragment of its pathway. Arrows are two-way because the pipeline did not curate directions.

reaction | equation | compartment | EC | gene rule | PMID
ATP:L-aspartate 4-phosphotransferase | ATP + L-aspartate(1-) <=> 4-phosphonato-L-aspartic acid(2-) + ADP | intracellular | 2.7.2.4 | VS_0316 or VS_0483 or VS_2582 or VS_2893 or VS_II0069 or MetaCyc_GH64_3155_MONOMER or MetaCyc_GH64_298_MONOMER or MetaCyc_GH64_465_MONOMER or MetaCyc_GH64_2541_MONOMER or MetaCyc_GH64_2840_MONOMER | -
L-Aspartate-4-semialdehyde:NADP+ oxidoreductase (phosphorylating) | H(+) + 4-phosphonato-L-aspartic acid(2-) + NADPH <=> L-aspartate 4-semialdehyde + NADP(+) + phosphate | intracellular | 1.2.1.11 | VS_0901 or VS_0955 or MetaCyc_GH64_872_MONOMER or MetaCyc_GH64_925_MONOMER | -
L-Homoserine:NAD+ oxidoreductase | H(+) + NADH(2-) + L-aspartate 4-semialdehyde <=> L-homoserine zwitterion + NAD(+) | intracellular | 1.1.1.3 | VS_0483 or VS_2893 | -
L-homoserine:NADP+ oxidoreductase | H(+) + L-aspartate 4-semialdehyde + NADPH <=> L-homoserine zwitterion + NADP(+) | intracellular | 1.1.1.3 | VS_0483 or VS_2893 or MetaCyc_GH64_465_MONOMER or MetaCyc_GH64_2840_MONOMER | -
2,3,4,5-Tetrahydrodipicolinate:NADP+ oxidoreductase | H(+) + NADPH + (S)-2,3-dihydrodipicolinate <=> (S)-2,3,4,5-tetrahydrodipicolinate(2-) + NADP(+) | intracellular | 1.3.1.26 | VS_0460 | -
2,3,4,5-Tetrahydrodipicolinate:NAD+ oxidoreductase | H(+) + NADH(2-) + (S)-2,3-dihydrodipicolinate <=> (S)-2,3,4,5-tetrahydrodipicolinate(2-) + NAD(+) | intracellular | 1.3.1.26 | VS_0460 | -
Succinyl-CoA:2,3,4,5-tetrahydropyridine-2,6-dicarboxylate N-succinyltransferase | H2O + (S)-2,3,4,5-tetrahydrodipicolinate(2-) + succinyl-CoA(5-) <=> CoA + L-2-succinylamino-6-oxoheptanedioate(3-) | intracellular | 2.3.1.117 | VS_0666 | -
N-Succinyl-L-2,6-diaminoheptanedioate:2-oxoglutarate amino-transferase | L-2-succinylamino-6-oxoheptanedioate(3-) + L-glutamate <=> N-(3-carboxylatopropionyl)-LL-2,6-diaminopimelate(2-) + 2-oxoglutarate | intracellular | 2.6.1.17 | VS_2861 or MetaCyc_GH64_2808_MONOMER | -
N-Succinyl-LL-2,6-diaminoheptanedioate amidohydrolase | succinate(2-) + (2S,6S)-2,6-diaminopimelic acid dizwitterion <=> N-(3-carboxylatopropionyl)-LL-2,6-diaminopimelate(2-) + H2O | intracellular | 3.5.1.18 | VS_0166 or VS_2301 or MetaCyc_GH64_2262_MONOMER | -
R04336 | H(+) + H2O + (S)-2,3,4,5-tetrahydrodipicolinate(2-) <=> (S)-2-amino-6-oxopimelate | intracellular | 3.5.99.- | - | -
L-aspartate-4-semialdehyde hydro-lyase [adding pyruvate and cyclizing; (2S,4S)-4-hydroxy-2,3,4,5-tetrahydrodipicolinate-forming] | pyruvate + L-aspartate 4-semialdehyde <=> H(+) + H2O + (4S)-4-hydroxy-2,3,4,5-tetrahydro-(2S)-dipicolinate | intracellular | 4.3.3.-, 4.3.3.7 | VS_2305 or MetaCyc_GH64_2266_MONOMER | -
UDP-N-acetylmuramoyl-L-alanyl-D-glutamyl-meso-2,6-diaminoheptanedioate:D-alanyl-D-alanine ligase(ADP-forming) | H(+) + UDP-N-acetylmuramoyl-L-alanyl-D-glutamyl-6-carboxy-L-lysyl-D-alanyl-D-alanine + ADP + phosphate <=> UDP-N-acetylmuramoyl-L-alanyl-D-gamma-glutamyl-meso-2,6-diaminoheptanedioate(4-) + ATP + D-alanyl-D-alanine | intracellular | 6.3.2.10, 6.3.2.15 | VS_0446 or MetaCyc_GH64_428_MONOMER | -
UDP-N-acetylmuramoyl-L-alanyl-D-glutamate:(L)-meso-2,6-diaminoheptanedioate gamma-ligase (ADP-forming) | H(+) + UDP-N-acetylmuramoyl-L-alanyl-D-gamma-glutamyl-meso-2,6-diaminoheptanedioate(4-) + ADP + phosphate <=> ATP + meso-2,6-diaminopimelic acid dizwitterion + UDP-N-acetylmuramoyl-L-alanyl-D-glutamate(4-) | intracellular | 6.3.2.13 | VS_0445 or MetaCyc_GH64_427_MONOMER | -
LL-2,6-Diaminoheptanedioate 2-epimerase | (2S,6S)-2,6-diaminopimelic acid dizwitterion <=> meso-2,6-diaminopimelic acid dizwitterion | intracellular | 5.1.1.7 | VS_3047 or MetaCyc_GH64_2985_MONOMER | -
meso-2,6-diaminoheptanedioate carboxy-lyase (L-lysine-forming) | H(+) + meso-2,6-diaminopimelic acid dizwitterion <=> CO(2) + L-lysinium(1+) | intracellular | 4.1.1.20 | VS_3048 or VS_II1133 or MetaCyc_GH64_2986_MONOMER | -
2-Hydroxybutane-1,2,4-tricarboxylate hydro-lyase | H2O + but-1-ene-1,2,4-tricarboxylate <=> (2R)-homocitrate | intracellular | 4.2.1.114, 4.2.1.36, 4.2.1.79 | VS_1345 | -

Genes: VS_0316, VS_0483, VS_2582, VS_2893, VS_II0069, MetaCyc_GH64_3155_MONOMER, MetaCyc_GH64_298_MONOMER, MetaCyc_GH64_465_MONOMER, MetaCyc_GH64_2541_MONOMER, MetaCyc_GH64_2840_MONOMER, VS_0901, VS_0955, MetaCyc_GH64_872_MONOMER, MetaCyc_GH64_925_MONOMER, VS_0446, MetaCyc_GH64_428_MONOMER, VS_2305, MetaCyc_GH64_2266_MONOMER, VS_0460, VS_0666, VS_2861, MetaCyc_GH64_2808_MONOMER, VS_0166, VS_2301, MetaCyc_GH64_2262_MONOMER, VS_3047, MetaCyc_GH64_2985_MONOMER, VS_3048, VS_II1133, MetaCyc_GH64_2986_MONOMER, VS_0445, MetaCyc_GH64_427_MONOMER, VS_1345

Subsystem: Lysine biosynthesis